Ether lipid metabolism in Phascolarctobacterium succinatutens (metagenomic species pangenome msp_0538)
Subsystem of Gut microbiome atlas model msp_0538, a genome-scale metabolic model of Phascolarctobacterium succinatutens (metagenomic species pangenome msp_0538). It holds 4 reactions.
The model file names no subsystems; reactions are grouped by the subsystem or pathway that their identifiers have in BiGG, VMH, KEGG or MetaCyc, so a group may be only a fragment of its pathway.

reaction | equation | compartment | EC | gene rule | PMID
rxn06664: Acetyl-CoA:1-alkyl-sn-glycero-3-phosphate 2-O-acetyltransferase | Acyl-CoA + 1-Alkyl-sn-glycero-3-phosphate -> CoA + 2-Acyl-1-alkyl-sn-glycero-3-phosphate | cytosol | 2.3.1.51 | - | -
rxn07256: Plasmenylethanolamine 2-acylhydrolase | H2O + Plasmenylethanolamine -> Carboxylic acid + H+ + 1-Alkenylglycerophosphoethanolamine | cytosol | 3.1.1.4 | - | -
rxn07262 | H2O + H+ + Plasmenylethanolamine -> Aminoethanol + 2-Acyl-1-(1-alkenyl)-sn-glycero-3-phosphate | cytosol | 3.1.4.4 | - | -
rxn07264: Plasmanylcholine 2-acylhydrolase | H2O + 1-Radyl-2-acyl-sn-glycero-3-phosphocholine -> Carboxylic acid + H+ + 1-Alkyl-sn-glycero-3-phosphocholine | cytosol | 3.1.1.4 | - | -